One subsystem of Escherichia_coli_W3110_SEED_model (yw595/SEED), a genome-scale metabolic model of Escherichia coli str. K-12 substr. W3110: 6 reactions and 6 genes.

- Phosphate + H+ + Deoxyguanosine <=> Guanine + deoxyribose-1-phosphate in the cytosol. Deoxyguanosine:orthophosphate ribosyltransferase (EC 2.4.2.4), encoded by (peg.4208) or (peg.2336).
- Phosphate + H+ + Deoxyadenosine <=> Adenine + deoxyribose-1-phosphate in the cytosol. Deoxyadenosine:orthophosphate ribosyltransferase (EC 2.4.2.4), encoded by (peg.4208) or (peg.2336).
- deoxyribose-1-phosphate <=> deoxyribose-5-phosphate in the cytosol. 2-Deoxy-D-ribose 1-phosphate 1,5-phosphomutase (EC 5.4.2.7), encoded by peg.4207.
- deoxyribose-5-phosphate <=> Acetaldehyde + Glyceraldehyde3-phosphate in the cytosol. 2-Deoxy-D-ribose-5-phosphate acetaldehyde-lyase (EC 4.1.2.4), encoded by peg.4205.
- ADP + deoxyribose-5-phosphate <=> ATP + Thyminose in the cytosol. Deoxyribokinase (EC 2.7.1.15), encoded by peg.3371.
- Ribose 1-phosphate <=> ribose-5-phosphate in the cytosol. D-Ribose 1,5-phosphomutase (EC 5.4.2.7), encoded by (peg.4207) or (peg.3746).

Subsystem: Deoxyribose and Deoxynucleoside Catabolism